Styrene degradation in Macrococcus caseolyticus (strain JCSC5402)
Subsystem of Path2Models BMID000000140841, a genome-scale metabolic model of Macrococcus caseolyticus (strain JCSC5402). It holds 1 reaction and 1 gene.
The model assigns no subsystems; reactions are grouped by the KEGG pathway of their KEGG reaction, so a group may be only a fragment of its pathway. Arrows are two-way because the pipeline did not curate directions.

reaction | equation | compartment | EC | gene rule | PMID
MNXR2339_i: 4-fumarylacetoacetate fumarylhydrolase | H2O + 4-fumarylacetoacetate(2-) <=> H(+) + acetoacetate + fumarate(2-) | intracellular | 3.7.1.2 | MetaCyc_GI03_607_MONOMER | -